One subsystem of Generated by homology with MetaCyc database (JunGeng/Microbiota-D3), a genome-scale metabolic model of Haemophilus parainfluenzae ATCC 33392: 3 reactions and 3 genes.

1. selenide, water dikinase;selenophosphate synthetase, EC 2.7.9.3
   ATP + selenide + H2O → AMP + phosphate + selenophosphate  (system)
   Genes: selD [WP_080553567.1]

2. selenocysteine synthase, EC 2.9.1.1
   L-seryl-SEC-tRNAs + selenophosphate → Charged-SEC-tRNAs + phosphate  (system)
   Genes: selA [WP_005694815.1]

3. seryl-tRNAsec synthetase;L-serine:tRNASec ligase (AMP-forming), EC 6.1.1.11
   ATP + L-serine + ALA-tRNAs → AMP + L-seryl-SEC-tRNAs + diphosphate  (system)
   Genes: serS [WP_005695757.1]

Genes: selD, serS, selA

Subsystem: L-selenocysteine biosynthesis I (bacteria)